One subsystem of pcSecKmarx_NG (edkerk/pcSecYeastSpecies), a genome-scale metabolic model of an organism or community that the file does not name: 21501 reactions and 269 genes (part 100 of 104).
The model file names no subsystems; reactions are grouped by the subsystem or pathway that their identifiers have in BiGG, VMH, KEGG or MetaCyc, so a group may be only a fragment of its pathway.

reaction | equation | compartment | EC | gene rule | PMID
diffusion: acetate [e]<=>[c] | acetate [cytoplasm] -> acetate [extracellular] | several | - | KLMA_50592 | -
diffusion: acetate [e]<=>[c] | acetate [extracellular] -> acetate [cytoplasm] | several | - | KLMA_50592 | -
diffusion: acetate [e]<=>[c] | acetate [cytoplasm] -> acetate [extracellular] | several | - | KLMA_10712 | -
diffusion: acetate [e]<=>[c] | acetate [extracellular] -> acetate [cytoplasm] | several | - | KLMA_10712 | -
diffusion: acetate [e]<=>[c] | acetate [cytoplasm] -> acetate [extracellular] | several | - | KLMA_50274 | -
diffusion: acetate [e]<=>[c] | acetate [extracellular] -> acetate [cytoplasm] | several | - | KLMA_50274 | -
diffusion: acetate [e]<=>[c] | acetate [cytoplasm] -> acetate [extracellular] | several | - | KLMA_20009 | -
diffusion: acetate [e]<=>[c] | acetate [extracellular] -> acetate [cytoplasm] | several | - | KLMA_20009 | -
diffusion: acetate [e]<=>[c] | acetate [cytoplasm] -> acetate [extracellular] | several | - | KLMA_20099 | -
diffusion: acetate [e]<=>[c] | acetate [extracellular] -> acetate [cytoplasm] | several | - | KLMA_20099 | -
diffusion: acetate [e]<=>[c] | acetate [cytoplasm] -> acetate [extracellular] | several | - | KLMA_70455 | -
diffusion: acetate [e]<=>[c] | acetate [extracellular] -> acetate [cytoplasm] | several | - | KLMA_70455 | -
diffusion: acetate [e]<=>[c] | acetate [cytoplasm] -> acetate [extracellular] | several | - | KLMA_20586 | -
diffusion: acetate [e]<=>[c] | acetate [extracellular] -> acetate [cytoplasm] | several | - | KLMA_20586 | -
diffusion: acetate [e]<=>[c] | acetate [cytoplasm] -> acetate [extracellular] | several | - | KLMA_20587 | -
diffusion: acetate [e]<=>[c] | acetate [extracellular] -> acetate [cytoplasm] | several | - | KLMA_20587 | -
diffusion: acetate [e]<=>[c] | acetate [cytoplasm] -> acetate [extracellular] | several | - | KLMA_20691 | -
diffusion: acetate [e]<=>[c] | acetate [extracellular] -> acetate [cytoplasm] | several | - | KLMA_20691 | -
diffusion: acetate [e]<=>[c] | acetate [cytoplasm] -> acetate [extracellular] | several | - | KLMA_60040 | -
diffusion: acetate [e]<=>[c] | acetate [extracellular] -> acetate [cytoplasm] | several | - | KLMA_60040 | -
diffusion: acetate [e]<=>[c] | acetate [cytoplasm] -> acetate [extracellular] | several | - | KLMA_20423 | -
diffusion: acetate [e]<=>[c] | acetate [extracellular] -> acetate [cytoplasm] | several | - | KLMA_20423 | -
diffusion: acetate [e]<=>[c] | acetate [cytoplasm] -> acetate [extracellular] | several | - | KLMA_20459 | -
diffusion: acetate [e]<=>[c] | acetate [extracellular] -> acetate [cytoplasm] | several | - | KLMA_20459 | -
diffusion: acetate [m]=>[c] | acetate [mitochondrion] -> acetate [cytoplasm] | several | - | KLMA_30208 | -
antiport: CDP vs CTP [m]<=>[c] | CTP [cytoplasm] + CDP [mitochondrion] -> CTP [mitochondrion] + CDP [cytoplasm] | several | - | KLMA_60531 | -
antiport: CDP vs CTP [m]<=>[c] | CTP [mitochondrion] + CDP [cytoplasm] -> CTP [cytoplasm] + CDP [mitochondrion] | several | - | KLMA_60531 | -
antiport: CDP vs CTP [m]<=>[c] | CTP [cytoplasm] + CDP [mitochondrion] -> CTP [mitochondrion] + CDP [cytoplasm] | several | - | KLMA_30093 | -
antiport: CDP vs CTP [m]<=>[c] | CTP [mitochondrion] + CDP [cytoplasm] -> CTP [cytoplasm] + CDP [mitochondrion] | several | - | KLMA_30093 | -
antiport: CDP vs CTP [m]<=>[c] | CTP [cytoplasm] + CDP [mitochondrion] -> CTP [mitochondrion] + CDP [cytoplasm] | several | - | KLMA_20592 | -
antiport: CDP vs CTP [m]<=>[c] | CTP [mitochondrion] + CDP [cytoplasm] -> CTP [cytoplasm] + CDP [mitochondrion] | several | - | KLMA_20592 | -
antiport: CDP vs CTP [m]<=>[c] | CTP [cytoplasm] + CDP [mitochondrion] -> CTP [mitochondrion] + CDP [cytoplasm] | several | - | KLMA_50396 | -
antiport: CDP vs CTP [m]<=>[c] | CTP [mitochondrion] + CDP [cytoplasm] -> CTP [cytoplasm] + CDP [mitochondrion] | several | - | KLMA_50396 | -
antiport: CDP vs CTP [m]<=>[c] | CTP [cytoplasm] + CDP [mitochondrion] -> CTP [mitochondrion] + CDP [cytoplasm] | several | - | KLMA_80068 | -
antiport: CDP vs CTP [m]<=>[c] | CTP [mitochondrion] + CDP [cytoplasm] -> CTP [cytoplasm] + CDP [mitochondrion] | several | - | KLMA_80068 | -
CTP transporting into nucleus | CTP [cytoplasm] -> CTP [nucleus] | several | - | - | -
CTP transporting from nucleus | CTP [nucleus] -> CTP [cytoplasm] | several | - | - | -
antiport: dTDP vs dTTP [m]<=>[c] | dTTP [cytoplasm] + dTDP [mitochondrion] -> dTDP [cytoplasm] + dTTP [mitochondrion] | several | - | KLMA_60531 | -
antiport: dTDP vs dTTP [m]<=>[c] | dTDP [cytoplasm] + dTTP [mitochondrion] -> dTTP [cytoplasm] + dTDP [mitochondrion] | several | - | KLMA_60531 | -
antiport: dTDP vs dTTP [m]<=>[c] | dTTP [cytoplasm] + dTDP [mitochondrion] -> dTDP [cytoplasm] + dTTP [mitochondrion] | several | - | KLMA_30093 | -
antiport: dTDP vs dTTP [m]<=>[c] | dTDP [cytoplasm] + dTTP [mitochondrion] -> dTTP [cytoplasm] + dTDP [mitochondrion] | several | - | KLMA_30093 | -
antiport: dTDP vs dTTP [m]<=>[c] | dTTP [cytoplasm] + dTDP [mitochondrion] -> dTDP [cytoplasm] + dTTP [mitochondrion] | several | - | KLMA_20592 | -
antiport: dTDP vs dTTP [m]<=>[c] | dTDP [cytoplasm] + dTTP [mitochondrion] -> dTTP [cytoplasm] + dTDP [mitochondrion] | several | - | KLMA_20592 | -
antiport: dTDP vs dTTP [m]<=>[c] | dTTP [cytoplasm] + dTDP [mitochondrion] -> dTDP [cytoplasm] + dTTP [mitochondrion] | several | - | KLMA_50396 | -
antiport: dTDP vs dTTP [m]<=>[c] | dTDP [cytoplasm] + dTTP [mitochondrion] -> dTTP [cytoplasm] + dTDP [mitochondrion] | several | - | KLMA_50396 | -
antiport: dTDP vs dTTP [m]<=>[c] | dTTP [cytoplasm] + dTDP [mitochondrion] -> dTDP [cytoplasm] + dTTP [mitochondrion] | several | - | KLMA_80068 | -
antiport: dTDP vs dTTP [m]<=>[c] | dTDP [cytoplasm] + dTTP [mitochondrion] -> dTTP [cytoplasm] + dTDP [mitochondrion] | several | - | KLMA_80068 | -
antiport: dTTP vs dTDP [e]<=>[c] | dTTP [cytoplasm] + dTDP [extracellular] -> dTDP [cytoplasm] + dTTP [extracellular] | several | - | KLMA_60531 | -
antiport: dTTP vs dTDP [e]<=>[c] | dTDP [cytoplasm] + dTTP [extracellular] -> dTTP [cytoplasm] + dTDP [extracellular] | several | - | KLMA_60531 | -
antiport: dTTP vs dTDP [e]<=>[c] | dTTP [cytoplasm] + dTDP [extracellular] -> dTDP [cytoplasm] + dTTP [extracellular] | several | - | KLMA_30093 | -
antiport: dTTP vs dTDP [e]<=>[c] | dTDP [cytoplasm] + dTTP [extracellular] -> dTTP [cytoplasm] + dTDP [extracellular] | several | - | KLMA_30093 | -
antiport: dTTP vs dTDP [e]<=>[c] | dTTP [cytoplasm] + dTDP [extracellular] -> dTDP [cytoplasm] + dTTP [extracellular] | several | - | KLMA_20592 | -
antiport: dTTP vs dTDP [e]<=>[c] | dTDP [cytoplasm] + dTTP [extracellular] -> dTTP [cytoplasm] + dTDP [extracellular] | several | - | KLMA_20592 | -
antiport: dTTP vs dTDP [e]<=>[c] | dTTP [cytoplasm] + dTDP [extracellular] -> dTDP [cytoplasm] + dTTP [extracellular] | several | - | KLMA_80068 | -
antiport: dTTP vs dTDP [e]<=>[c] | dTDP [cytoplasm] + dTTP [extracellular] -> dTTP [cytoplasm] + dTDP [extracellular] | several | - | KLMA_80068 | -
antiport: dTTP vs dTMP [e]<=>[c] | dTTP [cytoplasm] + dTMP [extracellular] -> dTMP [cytoplasm] + dTTP [extracellular] | several | - | KLMA_60531 | -
antiport: dTTP vs dTMP [e]<=>[c] | dTMP [cytoplasm] + dTTP [extracellular] -> dTTP [cytoplasm] + dTMP [extracellular] | several | - | KLMA_60531 | -
antiport: dTTP vs dTMP [e]<=>[c] | dTTP [cytoplasm] + dTMP [extracellular] -> dTMP [cytoplasm] + dTTP [extracellular] | several | - | KLMA_30093 | -
antiport: dTTP vs dTMP [e]<=>[c] | dTMP [cytoplasm] + dTTP [extracellular] -> dTTP [cytoplasm] + dTMP [extracellular] | several | - | KLMA_30093 | -
antiport: dTTP vs dTMP [e]<=>[c] | dTTP [cytoplasm] + dTMP [extracellular] -> dTMP [cytoplasm] + dTTP [extracellular] | several | - | KLMA_20592 | -
antiport: dTTP vs dTMP [e]<=>[c] | dTMP [cytoplasm] + dTTP [extracellular] -> dTTP [cytoplasm] + dTMP [extracellular] | several | - | KLMA_20592 | -
antiport: dTTP vs dTMP [e]<=>[c] | dTTP [cytoplasm] + dTMP [extracellular] -> dTMP [cytoplasm] + dTTP [extracellular] | several | - | KLMA_80068 | -
antiport: dTTP vs dTMP [e]<=>[c] | dTMP [cytoplasm] + dTTP [extracellular] -> dTTP [cytoplasm] + dTMP [extracellular] | several | - | KLMA_80068 | -
antiport: folate vs H+ [e]<=>[c] | H+ [extracellular] + folate [cytoplasm] -> H+ [cytoplasm] + folate [extracellular] | several | - | KLMA_80068 | -
antiport: folate vs H+ [e]<=>[c] | H+ [cytoplasm] + folate [extracellular] -> H+ [extracellular] + folate [cytoplasm] | several | - | KLMA_80068 | -
antiport: folate vs H+ [e]<=>[c] | H+ [extracellular] + folate [cytoplasm] -> H+ [cytoplasm] + folate [extracellular] | several | - | KLMA_70354 | -
antiport: folate vs H+ [e]<=>[c] | H+ [cytoplasm] + folate [extracellular] -> H+ [extracellular] + folate [cytoplasm] | several | - | KLMA_70354 | -
antiport: folate vs H+ [e]<=>[c] | H+ [extracellular] + folate [cytoplasm] -> H+ [cytoplasm] + folate [extracellular] | several | - | KLMA_60531 | -
antiport: folate vs H+ [e]<=>[c] | H+ [cytoplasm] + folate [extracellular] -> H+ [extracellular] + folate [cytoplasm] | several | - | KLMA_60531 | -
antiport: folate vs H+ [e]<=>[c] | H+ [extracellular] + folate [cytoplasm] -> H+ [cytoplasm] + folate [extracellular] | several | - | KLMA_80106 | -
antiport: folate vs H+ [e]<=>[c] | H+ [cytoplasm] + folate [extracellular] -> H+ [extracellular] + folate [cytoplasm] | several | - | KLMA_80106 | -
antiport: folate vs H+ [e]<=>[c] | H+ [extracellular] + folate [cytoplasm] -> H+ [cytoplasm] + folate [extracellular] | several | - | KLMA_60041 | -
antiport: folate vs H+ [e]<=>[c] | H+ [cytoplasm] + folate [extracellular] -> H+ [extracellular] + folate [cytoplasm] | several | - | KLMA_60041 | -
antiport: folate vs H+ [e]<=>[c] | H+ [extracellular] + folate [cytoplasm] -> H+ [cytoplasm] + folate [extracellular] | several | - | KLMA_30093 | -
antiport: folate vs H+ [e]<=>[c] | H+ [cytoplasm] + folate [extracellular] -> H+ [extracellular] + folate [cytoplasm] | several | - | KLMA_30093 | -
antiport: folate vs H+ [e]<=>[c] | H+ [extracellular] + folate [cytoplasm] -> H+ [cytoplasm] + folate [extracellular] | several | - | KLMA_20795 | -
antiport: folate vs H+ [e]<=>[c] | H+ [cytoplasm] + folate [extracellular] -> H+ [extracellular] + folate [cytoplasm] | several | - | KLMA_20795 | -
antiport: folate vs H+ [e]<=>[c] | H+ [extracellular] + folate [cytoplasm] -> H+ [cytoplasm] + folate [extracellular] | several | - | KLMA_20485 | -
antiport: folate vs H+ [e]<=>[c] | H+ [cytoplasm] + folate [extracellular] -> H+ [extracellular] + folate [cytoplasm] | several | - | KLMA_20485 | -
antiport: folate vs H+ [e]<=>[c] | H+ [extracellular] + folate [cytoplasm] -> H+ [cytoplasm] + folate [extracellular] | several | - | KLMA_20592 | -
antiport: folate vs H+ [e]<=>[c] | H+ [cytoplasm] + folate [extracellular] -> H+ [extracellular] + folate [cytoplasm] | several | - | KLMA_20592 | -
antiport: folate vs H+ [e]<=>[c] | H+ [extracellular] + folate [cytoplasm] -> H+ [cytoplasm] + folate [extracellular] | several | - | KLMA_50433 | -
antiport: folate vs H+ [e]<=>[c] | H+ [cytoplasm] + folate [extracellular] -> H+ [extracellular] + folate [cytoplasm] | several | - | KLMA_50433 | -
antiport: H+ vs L-homoserine [e]<=>[c] | L-homoserine [cytoplasm] + H+ [extracellular] -> H+ [cytoplasm] + L-homoserine [extracellular] | several | - | KLMA_80174 | -
antiport: H+ vs L-homoserine [e]<=>[c] | H+ [cytoplasm] + L-homoserine [extracellular] -> L-homoserine [cytoplasm] + H+ [extracellular] | several | - | KLMA_80174 | -
antiport: H+ vs L-homoserine [e]<=>[c] | L-homoserine [cytoplasm] + H+ [extracellular] -> H+ [cytoplasm] + L-homoserine [extracellular] | several | - | KLMA_10789 | -
antiport: H+ vs L-homoserine [e]<=>[c] | H+ [cytoplasm] + L-homoserine [extracellular] -> L-homoserine [cytoplasm] + H+ [extracellular] | several | - | KLMA_10789 | -
antiport: H+ vs L-homoserine [e]<=>[c] | L-homoserine [cytoplasm] + H+ [extracellular] -> H+ [cytoplasm] + L-homoserine [extracellular] | several | - | KLMA_50233 | -
antiport: H+ vs L-homoserine [e]<=>[c] | H+ [cytoplasm] + L-homoserine [extracellular] -> L-homoserine [cytoplasm] + H+ [extracellular] | several | - | KLMA_50233 | -
antiport: H+ vs linoleate [e]<=>[c] | H+ [extracellular] + linoleate [cytoplasm] -> H+ [cytoplasm] + linoleate [extracellular] | several | - | KLMA_40084 | -
antiport: H+ vs linoleate [e]<=>[c] | H+ [cytoplasm] + linoleate [extracellular] -> H+ [extracellular] + linoleate [cytoplasm] | several | - | KLMA_40084 | -
antiport: H+ vs linoleate [e]<=>[c] | H+ [extracellular] + linoleate [cytoplasm] -> H+ [cytoplasm] + linoleate [extracellular] | several | - | KLMA_50139 | -
antiport: H+ vs linoleate [e]<=>[c] | H+ [cytoplasm] + linoleate [extracellular] -> H+ [extracellular] + linoleate [cytoplasm] | several | - | KLMA_50139 | -
diffusion: linoleate [c]<=>[m] | linoleate [cytoplasm] -> linoleate [mitochondrion] | several | - | KLMA_60040 | -
diffusion: linoleate [c]<=>[m] | linoleate [mitochondrion] -> linoleate [cytoplasm] | several | - | KLMA_60040 | -
diffusion: linoleate [m]=>[c] | linoleate [mitochondrion] -> linoleate [cytoplasm] | several | - | KLMA_30208 | -
antiport: H+ vs O-acetylcarnitine [c]<=>[m] | H+ [mitochondrion] + O-acetylcarnitine [cytoplasm] -> H+ [cytoplasm] + O-acetylcarnitine [mitochondrion] | several | - | KLMA_80068 | -
antiport: H+ vs O-acetylcarnitine [c]<=>[m] | H+ [cytoplasm] + O-acetylcarnitine [mitochondrion] -> H+ [mitochondrion] + O-acetylcarnitine [cytoplasm] | several | - | KLMA_80068 | -
antiport: H+ vs O-acetylcarnitine [c]<=>[m] | H+ [mitochondrion] + O-acetylcarnitine [cytoplasm] -> H+ [cytoplasm] + O-acetylcarnitine [mitochondrion] | several | - | KLMA_70354 | -
antiport: H+ vs O-acetylcarnitine [c]<=>[m] | H+ [cytoplasm] + O-acetylcarnitine [mitochondrion] -> H+ [mitochondrion] + O-acetylcarnitine [cytoplasm] | several | - | KLMA_70354 | -
antiport: H+ vs O-acetylcarnitine [c]<=>[m] | H+ [mitochondrion] + O-acetylcarnitine [cytoplasm] -> H+ [cytoplasm] + O-acetylcarnitine [mitochondrion] | several | - | KLMA_60531 | -
antiport: H+ vs O-acetylcarnitine [c]<=>[m] | H+ [cytoplasm] + O-acetylcarnitine [mitochondrion] -> H+ [mitochondrion] + O-acetylcarnitine [cytoplasm] | several | - | KLMA_60531 | -
antiport: H+ vs O-acetylcarnitine [c]<=>[m] | H+ [mitochondrion] + O-acetylcarnitine [cytoplasm] -> H+ [cytoplasm] + O-acetylcarnitine [mitochondrion] | several | - | KLMA_80106 | -
antiport: H+ vs O-acetylcarnitine [c]<=>[m] | H+ [cytoplasm] + O-acetylcarnitine [mitochondrion] -> H+ [mitochondrion] + O-acetylcarnitine [cytoplasm] | several | - | KLMA_80106 | -
antiport: H+ vs O-acetylcarnitine [c]<=>[m] | H+ [mitochondrion] + O-acetylcarnitine [cytoplasm] -> H+ [cytoplasm] + O-acetylcarnitine [mitochondrion] | several | - | KLMA_60041 | -
antiport: H+ vs O-acetylcarnitine [c]<=>[m] | H+ [cytoplasm] + O-acetylcarnitine [mitochondrion] -> H+ [mitochondrion] + O-acetylcarnitine [cytoplasm] | several | - | KLMA_60041 | -
antiport: H+ vs O-acetylcarnitine [c]<=>[m] | H+ [mitochondrion] + O-acetylcarnitine [cytoplasm] -> H+ [cytoplasm] + O-acetylcarnitine [mitochondrion] | several | - | KLMA_30093 | -
antiport: H+ vs O-acetylcarnitine [c]<=>[m] | H+ [cytoplasm] + O-acetylcarnitine [mitochondrion] -> H+ [mitochondrion] + O-acetylcarnitine [cytoplasm] | several | - | KLMA_30093 | -
antiport: H+ vs O-acetylcarnitine [c]<=>[m] | H+ [mitochondrion] + O-acetylcarnitine [cytoplasm] -> H+ [cytoplasm] + O-acetylcarnitine [mitochondrion] | several | - | KLMA_20795 | -
antiport: H+ vs O-acetylcarnitine [c]<=>[m] | H+ [cytoplasm] + O-acetylcarnitine [mitochondrion] -> H+ [mitochondrion] + O-acetylcarnitine [cytoplasm] | several | - | KLMA_20795 | -
antiport: H+ vs O-acetylcarnitine [c]<=>[m] | H+ [mitochondrion] + O-acetylcarnitine [cytoplasm] -> H+ [cytoplasm] + O-acetylcarnitine [mitochondrion] | several | - | KLMA_20485 | -
antiport: H+ vs O-acetylcarnitine [c]<=>[m] | H+ [cytoplasm] + O-acetylcarnitine [mitochondrion] -> H+ [mitochondrion] + O-acetylcarnitine [cytoplasm] | several | - | KLMA_20485 | -
antiport: H+ vs O-acetylcarnitine [c]<=>[m] | H+ [mitochondrion] + O-acetylcarnitine [cytoplasm] -> H+ [cytoplasm] + O-acetylcarnitine [mitochondrion] | several | - | KLMA_50433 | -
antiport: H+ vs O-acetylcarnitine [c]<=>[m] | H+ [cytoplasm] + O-acetylcarnitine [mitochondrion] -> H+ [mitochondrion] + O-acetylcarnitine [cytoplasm] | several | - | KLMA_50433 | -
antiport: H+ vs O-acetylcarnitine [c]<=>[m] | H+ [mitochondrion] + O-acetylcarnitine [cytoplasm] -> H+ [cytoplasm] + O-acetylcarnitine [mitochondrion] | several | - | KLMA_50396 | -
antiport: H+ vs O-acetylcarnitine [c]<=>[m] | H+ [cytoplasm] + O-acetylcarnitine [mitochondrion] -> H+ [mitochondrion] + O-acetylcarnitine [cytoplasm] | several | - | KLMA_50396 | -
antiport: H+ vs oleate [e]<=>[c] | oleate [cytoplasm] + H+ [extracellular] -> H+ [cytoplasm] + oleate [extracellular] | several | - | KLMA_40084 | -
antiport: H+ vs oleate [e]<=>[c] | H+ [cytoplasm] + oleate [extracellular] -> oleate [cytoplasm] + H+ [extracellular] | several | - | KLMA_40084 | -
antiport: H+ vs oleate [e]<=>[c] | oleate [cytoplasm] + H+ [extracellular] -> H+ [cytoplasm] + oleate [extracellular] | several | - | KLMA_50139 | -
antiport: H+ vs oleate [e]<=>[c] | H+ [cytoplasm] + oleate [extracellular] -> oleate [cytoplasm] + H+ [extracellular] | several | - | KLMA_50139 | -
diffusion: oleate [m]<=>[c] | oleate [cytoplasm] -> oleate [mitochondrion] | several | - | KLMA_50482 | -
diffusion: oleate [m]<=>[c] | oleate [mitochondrion] -> oleate [cytoplasm] | several | - | KLMA_50482 | -
antiport: H+ vs palmitoleate [e]<=>[c] | palmitoleate [cytoplasm] + H+ [extracellular] -> H+ [cytoplasm] + palmitoleate [extracellular] | several | - | KLMA_40084 | -
antiport: H+ vs palmitoleate [e]<=>[c] | H+ [cytoplasm] + palmitoleate [extracellular] -> palmitoleate [cytoplasm] + H+ [extracellular] | several | - | KLMA_40084 | -
antiport: H+ vs palmitoleate [e]<=>[c] | palmitoleate [cytoplasm] + H+ [extracellular] -> H+ [cytoplasm] + palmitoleate [extracellular] | several | - | KLMA_50139 | -
antiport: H+ vs palmitoleate [e]<=>[c] | H+ [cytoplasm] + palmitoleate [extracellular] -> palmitoleate [cytoplasm] + H+ [extracellular] | several | - | KLMA_50139 | -
diffusion: palmitoleate [m]<=>[c] | palmitoleate [cytoplasm] -> palmitoleate [mitochondrion] | several | - | KLMA_50482 | -
diffusion: palmitoleate [m]<=>[c] | palmitoleate [mitochondrion] -> palmitoleate [cytoplasm] | several | - | KLMA_50482 | -
antiport: IDP vs ITP [c]<=>[e] | IDP [mitochondrion] + ITP [cytoplasm] -> ITP [mitochondrion] + IDP [cytoplasm] | several | - | KLMA_20795 | -
antiport: IDP vs ITP [c]<=>[e] | ITP [mitochondrion] + IDP [cytoplasm] -> IDP [mitochondrion] + ITP [cytoplasm] | several | - | KLMA_20795 | -
antiport: IDP vs ITP [c]<=>[e] | IDP [mitochondrion] + ITP [cytoplasm] -> ITP [mitochondrion] + IDP [cytoplasm] | several | - | KLMA_20485 | -
antiport: IDP vs ITP [c]<=>[e] | ITP [mitochondrion] + IDP [cytoplasm] -> IDP [mitochondrion] + ITP [cytoplasm] | several | - | KLMA_20485 | -
antiport: UDP vs UTP [m]<=>[c] | UTP [cytoplasm] + UDP [mitochondrion] -> UDP [cytoplasm] + UTP [mitochondrion] | several | - | KLMA_60531 | -
antiport: UDP vs UTP [m]<=>[c] | UDP [cytoplasm] + UTP [mitochondrion] -> UTP [cytoplasm] + UDP [mitochondrion] | several | - | KLMA_60531 | -
antiport: UDP vs UTP [m]<=>[c] | UTP [cytoplasm] + UDP [mitochondrion] -> UDP [cytoplasm] + UTP [mitochondrion] | several | - | KLMA_30093 | -
antiport: UDP vs UTP [m]<=>[c] | UDP [cytoplasm] + UTP [mitochondrion] -> UTP [cytoplasm] + UDP [mitochondrion] | several | - | KLMA_30093 | -
antiport: UDP vs UTP [m]<=>[c] | UTP [cytoplasm] + UDP [mitochondrion] -> UDP [cytoplasm] + UTP [mitochondrion] | several | - | KLMA_20592 | -
antiport: UDP vs UTP [m]<=>[c] | UDP [cytoplasm] + UTP [mitochondrion] -> UTP [cytoplasm] + UDP [mitochondrion] | several | - | KLMA_20592 | -
antiport: UDP vs UTP [m]<=>[c] | UTP [cytoplasm] + UDP [mitochondrion] -> UDP [cytoplasm] + UTP [mitochondrion] | several | - | KLMA_50396 | -
antiport: UDP vs UTP [m]<=>[c] | UDP [cytoplasm] + UTP [mitochondrion] -> UTP [cytoplasm] + UDP [mitochondrion] | several | - | KLMA_50396 | -
antiport: UDP vs UTP [m]<=>[c] | UTP [cytoplasm] + UDP [mitochondrion] -> UDP [cytoplasm] + UTP [mitochondrion] | several | - | KLMA_80068 | -
antiport: UDP vs UTP [m]<=>[c] | UDP [cytoplasm] + UTP [mitochondrion] -> UTP [cytoplasm] + UDP [mitochondrion] | several | - | KLMA_80068 | -
antiport: UMP vs UTP [m]<=>[c] | UTP [cytoplasm] + UMP [mitochondrion] -> UMP [cytoplasm] + UTP [mitochondrion] | several | - | KLMA_60531 | -
antiport: UMP vs UTP [m]<=>[c] | UMP [cytoplasm] + UTP [mitochondrion] -> UTP [cytoplasm] + UMP [mitochondrion] | several | - | KLMA_60531 | -
antiport: UMP vs UTP [m]<=>[c] | UTP [cytoplasm] + UMP [mitochondrion] -> UMP [cytoplasm] + UTP [mitochondrion] | several | - | KLMA_30093 | -
antiport: UMP vs UTP [m]<=>[c] | UMP [cytoplasm] + UTP [mitochondrion] -> UTP [cytoplasm] + UMP [mitochondrion] | several | - | KLMA_30093 | -
antiport: UMP vs UTP [m]<=>[c] | UTP [cytoplasm] + UMP [mitochondrion] -> UMP [cytoplasm] + UTP [mitochondrion] | several | - | KLMA_20592 | -
antiport: UMP vs UTP [m]<=>[c] | UMP [cytoplasm] + UTP [mitochondrion] -> UTP [cytoplasm] + UMP [mitochondrion] | several | - | KLMA_20592 | -
antiport: UMP vs UTP [m]<=>[c] | UTP [cytoplasm] + UMP [mitochondrion] -> UMP [cytoplasm] + UTP [mitochondrion] | several | - | KLMA_50396 | -
antiport: UMP vs UTP [m]<=>[c] | UMP [cytoplasm] + UTP [mitochondrion] -> UTP [cytoplasm] + UMP [mitochondrion] | several | - | KLMA_50396 | -
antiport: UMP vs UTP [m]<=>[c] | UTP [cytoplasm] + UMP [mitochondrion] -> UMP [cytoplasm] + UTP [mitochondrion] | several | - | KLMA_80068 | -
antiport: UMP vs UTP [m]<=>[c] | UMP [cytoplasm] + UTP [mitochondrion] -> UTP [cytoplasm] + UMP [mitochondrion] | several | - | KLMA_80068 | -
UTP transporting into nucleus | UTP [cytoplasm] -> UTP [nucleus] | several | - | - | -
UTP transporting from nucleus | UTP [nucleus] -> UTP [cytoplasm] | several | - | - | -
UMP transporting into mitochondrion | UMP [cytoplasm] -> UMP [mitochondrion] | several | - | - | -
diffusion: (R)-lactate [e]<=>[c] | (R)-lactate [mitochondrion] -> (R)-lactate [cytoplasm] | several | - | KLMA_20691 | -
diffusion: (R)-lactate [e]<=>[c] | (R)-lactate [cytoplasm] -> (R)-lactate [mitochondrion] | several | - | KLMA_20691 | -
diffusion: (R)-lactate [e]<=>[c] | (R)-lactate [mitochondrion] -> (R)-lactate [cytoplasm] | several | - | KLMA_60040 | -
diffusion: (R)-lactate [e]<=>[c] | (R)-lactate [cytoplasm] -> (R)-lactate [mitochondrion] | several | - | KLMA_60040 | -
diffusion: (R)-lactate [e]<=>[c] | (R)-lactate [mitochondrion] -> (R)-lactate [cytoplasm] | several | - | KLMA_20423 | -
diffusion: (R)-lactate [e]<=>[c] | (R)-lactate [cytoplasm] -> (R)-lactate [mitochondrion] | several | - | KLMA_20423 | -
diffusion: (R)-lactate [e]<=>[c] | (R)-lactate [mitochondrion] -> (R)-lactate [cytoplasm] | several | - | KLMA_20459 | -
diffusion: (R)-lactate [e]<=>[c] | (R)-lactate [cytoplasm] -> (R)-lactate [mitochondrion] | several | - | KLMA_20459 | -
diffusion: (R)-lactate [e]<=>[c] | (R)-lactate [mitochondrion] -> (R)-lactate [cytoplasm] | several | - | KLMA_80367 | -
diffusion: (R)-lactate [e]<=>[c] | (R)-lactate [cytoplasm] -> (R)-lactate [mitochondrion] | several | - | KLMA_80367 | -
diffusion: (R)-lactate [e]<=>[c] | (R)-lactate [mitochondrion] -> (R)-lactate [cytoplasm] | several | - | KLMA_50592 | -
diffusion: (R)-lactate [e]<=>[c] | (R)-lactate [cytoplasm] -> (R)-lactate [mitochondrion] | several | - | KLMA_50592 | -
diffusion: (R)-lactate [e]<=>[c] | (R)-lactate [mitochondrion] -> (R)-lactate [cytoplasm] | several | - | KLMA_10712 | -
diffusion: (R)-lactate [e]<=>[c] | (R)-lactate [cytoplasm] -> (R)-lactate [mitochondrion] | several | - | KLMA_10712 | -
diffusion: (R)-lactate [e]<=>[c] | (R)-lactate [mitochondrion] -> (R)-lactate [cytoplasm] | several | - | KLMA_50274 | -
diffusion: (R)-lactate [e]<=>[c] | (R)-lactate [cytoplasm] -> (R)-lactate [mitochondrion] | several | - | KLMA_50274 | -
diffusion: (R)-lactate [e]<=>[c] | (R)-lactate [cytoplasm] -> (R)-lactate [extracellular] | several | - | KLMA_20691 | -
diffusion: (R)-lactate [e]<=>[c] | (R)-lactate [extracellular] -> (R)-lactate [cytoplasm] | several | - | KLMA_20691 | -
diffusion: (R)-lactate [e]<=>[c] | (R)-lactate [cytoplasm] -> (R)-lactate [extracellular] | several | - | KLMA_60040 | -
diffusion: (R)-lactate [e]<=>[c] | (R)-lactate [extracellular] -> (R)-lactate [cytoplasm] | several | - | KLMA_60040 | -
diffusion: (R)-lactate [e]<=>[c] | (R)-lactate [cytoplasm] -> (R)-lactate [extracellular] | several | - | KLMA_20423 | -
diffusion: (R)-lactate [e]<=>[c] | (R)-lactate [extracellular] -> (R)-lactate [cytoplasm] | several | - | KLMA_20423 | -
diffusion: (R)-lactate [e]<=>[c] | (R)-lactate [cytoplasm] -> (R)-lactate [extracellular] | several | - | KLMA_20459 | -
diffusion: (R)-lactate [e]<=>[c] | (R)-lactate [extracellular] -> (R)-lactate [cytoplasm] | several | - | KLMA_20459 | -
diffusion: (R)-lactate [e]<=>[c] | (R)-lactate [cytoplasm] -> (R)-lactate [extracellular] | several | - | KLMA_80367 | -
diffusion: (R)-lactate [e]<=>[c] | (R)-lactate [extracellular] -> (R)-lactate [cytoplasm] | several | - | KLMA_80367 | -
diffusion: (R)-lactate [e]<=>[c] | (R)-lactate [cytoplasm] -> (R)-lactate [extracellular] | several | - | KLMA_50592 | -
diffusion: (R)-lactate [e]<=>[c] | (R)-lactate [extracellular] -> (R)-lactate [cytoplasm] | several | - | KLMA_50592 | -
diffusion: (R)-lactate [e]<=>[c] | (R)-lactate [cytoplasm] -> (R)-lactate [extracellular] | several | - | KLMA_10712 | -
diffusion: (R)-lactate [e]<=>[c] | (R)-lactate [extracellular] -> (R)-lactate [cytoplasm] | several | - | KLMA_10712 | -
diffusion: (R)-lactate [e]<=>[c] | (R)-lactate [cytoplasm] -> (R)-lactate [extracellular] | several | - | KLMA_50274 | -
diffusion: (R)-lactate [e]<=>[c] | (R)-lactate [extracellular] -> (R)-lactate [cytoplasm] | several | - | KLMA_50274 | -
diffusion: (S)-lactate [e]<=>[c] | (S)-lactate [mitochondrion] -> (S)-lactate [cytoplasm] | several | - | KLMA_20691 | -
diffusion: (S)-lactate [e]<=>[c] | (S)-lactate [cytoplasm] -> (S)-lactate [mitochondrion] | several | - | KLMA_20691 | -
diffusion: (S)-lactate [e]<=>[c] | (S)-lactate [mitochondrion] -> (S)-lactate [cytoplasm] | several | - | KLMA_60040 | -
diffusion: (S)-lactate [e]<=>[c] | (S)-lactate [cytoplasm] -> (S)-lactate [mitochondrion] | several | - | KLMA_60040 | -
diffusion: (S)-lactate [e]<=>[c] | (S)-lactate [mitochondrion] -> (S)-lactate [cytoplasm] | several | - | KLMA_20423 | -
diffusion: (S)-lactate [e]<=>[c] | (S)-lactate [cytoplasm] -> (S)-lactate [mitochondrion] | several | - | KLMA_20423 | -
diffusion: (S)-lactate [e]<=>[c] | (S)-lactate [mitochondrion] -> (S)-lactate [cytoplasm] | several | - | KLMA_20459 | -
diffusion: (S)-lactate [e]<=>[c] | (S)-lactate [cytoplasm] -> (S)-lactate [mitochondrion] | several | - | KLMA_20459 | -
diffusion: (S)-lactate [e]<=>[c] | (S)-lactate [mitochondrion] -> (S)-lactate [cytoplasm] | several | - | KLMA_80367 | -
diffusion: (S)-lactate [e]<=>[c] | (S)-lactate [cytoplasm] -> (S)-lactate [mitochondrion] | several | - | KLMA_80367 | -
diffusion: (S)-lactate [e]<=>[c] | (S)-lactate [mitochondrion] -> (S)-lactate [cytoplasm] | several | - | KLMA_50592 | -
diffusion: (S)-lactate [e]<=>[c] | (S)-lactate [cytoplasm] -> (S)-lactate [mitochondrion] | several | - | KLMA_50592 | -
diffusion: (S)-lactate [e]<=>[c] | (S)-lactate [mitochondrion] -> (S)-lactate [cytoplasm] | several | - | KLMA_10712 | -
diffusion: (S)-lactate [e]<=>[c] | (S)-lactate [cytoplasm] -> (S)-lactate [mitochondrion] | several | - | KLMA_10712 | -
diffusion: (S)-lactate [e]<=>[c] | (S)-lactate [mitochondrion] -> (S)-lactate [cytoplasm] | several | - | KLMA_50274 | -
diffusion: (S)-lactate [e]<=>[c] | (S)-lactate [cytoplasm] -> (S)-lactate [mitochondrion] | several | - | KLMA_50274 | -
diffusion: (S)-lactate [e]<=>[c] | (S)-lactate [cytoplasm] -> (S)-lactate [extracellular] | several | - | KLMA_20691 | -
diffusion: (S)-lactate [e]<=>[c] | (S)-lactate [extracellular] -> (S)-lactate [cytoplasm] | several | - | KLMA_20691 | -
diffusion: (S)-lactate [e]<=>[c] | (S)-lactate [cytoplasm] -> (S)-lactate [extracellular] | several | - | KLMA_60040 | -
diffusion: (S)-lactate [e]<=>[c] | (S)-lactate [extracellular] -> (S)-lactate [cytoplasm] | several | - | KLMA_60040 | -
diffusion: (S)-lactate [e]<=>[c] | (S)-lactate [cytoplasm] -> (S)-lactate [extracellular] | several | - | KLMA_20423 | -
diffusion: (S)-lactate [e]<=>[c] | (S)-lactate [extracellular] -> (S)-lactate [cytoplasm] | several | - | KLMA_20423 | -
diffusion: (S)-lactate [e]<=>[c] | (S)-lactate [cytoplasm] -> (S)-lactate [extracellular] | several | - | KLMA_20459 | -
diffusion: (S)-lactate [e]<=>[c] | (S)-lactate [extracellular] -> (S)-lactate [cytoplasm] | several | - | KLMA_20459 | -
diffusion: (S)-lactate [e]<=>[c] | (S)-lactate [cytoplasm] -> (S)-lactate [extracellular] | several | - | KLMA_80367 | -
diffusion: (S)-lactate [e]<=>[c] | (S)-lactate [extracellular] -> (S)-lactate [cytoplasm] | several | - | KLMA_80367 | -
diffusion: (S)-lactate [e]<=>[c] | (S)-lactate [cytoplasm] -> (S)-lactate [extracellular] | several | - | KLMA_50592 | -
diffusion: (S)-lactate [e]<=>[c] | (S)-lactate [extracellular] -> (S)-lactate [cytoplasm] | several | - | KLMA_50592 | -
diffusion: (S)-lactate [e]<=>[c] | (S)-lactate [cytoplasm] -> (S)-lactate [extracellular] | several | - | KLMA_10712 | -
diffusion: (S)-lactate [e]<=>[c] | (S)-lactate [extracellular] -> (S)-lactate [cytoplasm] | several | - | KLMA_10712 | -
diffusion: (S)-lactate [e]<=>[c] | (S)-lactate [cytoplasm] -> (S)-lactate [extracellular] | several | - | KLMA_50274 | -
diffusion: (S)-lactate [e]<=>[c] | (S)-lactate [extracellular] -> (S)-lactate [cytoplasm] | several | - | KLMA_50274 | -
diffusion: 2-dehydropantoate [m]<=>[c] | 2-dehydropantoate [mitochondrion] -> 2-dehydropantoate [cytoplasm] | several | - | KLMA_60040 | -
diffusion: 2-dehydropantoate [m]<=>[c] | 2-dehydropantoate [cytoplasm] -> 2-dehydropantoate [mitochondrion] | several | - | KLMA_60040 | -
diffusion: 2-dehydropantoate [m]=>[c] | 2-dehydropantoate [mitochondrion] -> 2-dehydropantoate [cytoplasm] | several | - | KLMA_30208 | -
diffusion: 2-methylcitrate [m]<=>[c] | 2-methylcitrate [mitochondrion] -> 2-methylcitrate [cytoplasm] | several | - | KLMA_60040 | -
diffusion: 2-methylcitrate [m]<=>[c] | 2-methylcitrate [cytoplasm] -> 2-methylcitrate [mitochondrion] | several | - | KLMA_60040 | -
diffusion: 2'-deoxyadenosine [e]<=>[c] | 2'-deoxyadenosine [extracellular] -> 2'-deoxyadenosine [cytoplasm] | several | - | KLMA_30234 | -
diffusion: 2'-deoxyadenosine [e]<=>[c] | 2'-deoxyadenosine [cytoplasm] -> 2'-deoxyadenosine [extracellular] | several | - | KLMA_30234 | -
diffusion: 2'-deoxyguanosine [e]<=>[c] | 2'-deoxyguanosine [extracellular] -> 2'-deoxyguanosine [cytoplasm] | several | - | KLMA_30234 | -
diffusion: 2'-deoxyguanosine [e]<=>[c] | 2'-deoxyguanosine [cytoplasm] -> 2'-deoxyguanosine [extracellular] | several | - | KLMA_30234 | -
diffusion: 2'-deoxyinosine [e]<=>[c] | 2'-deoxyinosine [extracellular] -> 2'-deoxyinosine [cytoplasm] | several | - | KLMA_30234 | -
diffusion: 2'-deoxyinosine [e]<=>[c] | 2'-deoxyinosine [cytoplasm] -> 2'-deoxyinosine [extracellular] | several | - | KLMA_30234 | -
diffusion: 2'-deoxyuridine [e]<=>[c] | 2'-deoxyuridine [extracellular] -> 2'-deoxyuridine [cytoplasm] | several | - | KLMA_30234 | -
diffusion: 2'-deoxyuridine [e]<=>[c] | 2'-deoxyuridine [cytoplasm] -> 2'-deoxyuridine [extracellular] | several | - | KLMA_30234 | -
diffusion: 3-methoxy-4-hydroxymandelate [m]=>[c] | 3-methoxy-4-hydroxymandelate [mitochondrion] -> 3-methoxy-4-hydroxymandelate [cytoplasm] | several | - | KLMA_30208 | -
diffusion: 3-methoxy-4-hydroxymandelate[ [c]<=>[m] | 3-methoxy-4-hydroxymandelate [cytoplasm] -> 3-methoxy-4-hydroxymandelate [mitochondrion] | several | - | KLMA_60040 | -
diffusion: 3-methoxy-4-hydroxymandelate[ [c]<=>[m] | 3-methoxy-4-hydroxymandelate [mitochondrion] -> 3-methoxy-4-hydroxymandelate [cytoplasm] | several | - | KLMA_60040 | -
diffusion: 3-methyl-2-oxobutanoate [c]<=>[r] | 3-methyl-2-oxobutanoate [cytoplasm] <-> 3-methyl-2-oxobutanoate[endoplasmic reticulum] | several | - | - | -
diffusion: 3-methyl-2-oxobutanoate [m]<=>[c] | 3-methyl-2-oxobutanoate [mitochondrion] -> 3-methyl-2-oxobutanoate [cytoplasm] | several | - | KLMA_60040 | -
diffusion: 3-methyl-2-oxobutanoate [m]<=>[c] | 3-methyl-2-oxobutanoate [cytoplasm] -> 3-methyl-2-oxobutanoate [mitochondrion] | several | - | KLMA_60040 | -
diffusion: 3-methyl-2-oxobutanoate [m]=>[c] | 3-methyl-2-oxobutanoate [mitochondrion] -> 3-methyl-2-oxobutanoate [cytoplasm] | several | - | KLMA_30208 | -
diffusion: 3,4-dihydroxyphenylacetate [c]<=>[m] | 3,4-dihydroxyphenylacetate [cytoplasm] -> 3,4-dihydroxyphenylacetate [mitochondrion] | several | - | KLMA_60040 | -
diffusion: 3,4-dihydroxyphenylacetate [c]<=>[m] | 3,4-dihydroxyphenylacetate [mitochondrion] -> 3,4-dihydroxyphenylacetate [cytoplasm] | several | - | KLMA_60040 | -
diffusion: 3,4-dihydroxyphenylacetate [m]=>[c] | 3,4-dihydroxyphenylacetate [mitochondrion] -> 3,4-dihydroxyphenylacetate [cytoplasm] | several | - | KLMA_30208 | -
diffusion: 4-methyl-2-oxopentanoate [m]<=>[c] | 4-methyl-2-oxopentanoate [mitochondrion] -> 4-methyl-2-oxopentanoate [cytoplasm] | several | - | KLMA_60040 | -
diffusion: 4-methyl-2-oxopentanoate [m]<=>[c] | 4-methyl-2-oxopentanoate [cytoplasm] -> 4-methyl-2-oxopentanoate [mitochondrion] | several | - | KLMA_60040 | -
diffusion: 4-methyl-2-oxopentanoate [m]=>[c] | 4-methyl-2-oxopentanoate [mitochondrion] -> 4-methyl-2-oxopentanoate [cytoplasm] | several | - | KLMA_30208 | -
diffusion: adenosine 3',5'-bismonophosphate [e]<=>[c] | adenosine 3',5'-bismonophosphate [extracellular] -> adenosine 3',5'-bismonophosphate [cytoplasm] | several | - | KLMA_30234 | -
diffusion: adenosine 3',5'-bismonophosphate [e]<=>[c] | adenosine 3',5'-bismonophosphate [cytoplasm] -> adenosine 3',5'-bismonophosphate [extracellular] | several | - | KLMA_30234 | -
diffusion: ascorbate [e]<=>[c] | ascorbate [cytoplasm] -> ascorbate [extracellular] | several | - | KLMA_20691 | -
diffusion: ascorbate [e]<=>[c] | ascorbate [extracellular] -> ascorbate [cytoplasm] | several | - | KLMA_20691 | -
diffusion: ascorbate [e]<=>[c] | ascorbate [cytoplasm] -> ascorbate [extracellular] | several | - | KLMA_60040 | -
diffusion: ascorbate [e]<=>[c] | ascorbate [extracellular] -> ascorbate [cytoplasm] | several | - | KLMA_60040 | -
diffusion: ascorbate [e]<=>[c] | ascorbate [cytoplasm] -> ascorbate [extracellular] | several | - | KLMA_20459 | -
diffusion: ascorbate [e]<=>[c] | ascorbate [extracellular] -> ascorbate [cytoplasm] | several | - | KLMA_20459 | -
diffusion: ascorbate [e]<=>[c] | ascorbate [cytoplasm] -> ascorbate [extracellular] | several | - | KLMA_80367 | -
diffusion: ascorbate [e]<=>[c] | ascorbate [extracellular] -> ascorbate [cytoplasm] | several | - | KLMA_80367 | -
diffusion: ascorbate [e]<=>[c] | ascorbate [cytoplasm] -> ascorbate [extracellular] | several | - | KLMA_50592 | -
diffusion: ascorbate [e]<=>[c] | ascorbate [extracellular] -> ascorbate [cytoplasm] | several | - | KLMA_50592 | -
diffusion: ascorbate [e]<=>[c] | ascorbate [cytoplasm] -> ascorbate [extracellular] | several | - | KLMA_10712 | -
diffusion: ascorbate [e]<=>[c] | ascorbate [extracellular] -> ascorbate [cytoplasm] | several | - | KLMA_10712 | -
diffusion: ascorbate [e]<=>[c] | ascorbate [cytoplasm] -> ascorbate [extracellular] | several | - | KLMA_50274 | -
diffusion: ascorbate [e]<=>[c] | ascorbate [extracellular] -> ascorbate [cytoplasm] | several | - | KLMA_50274 | -
diffusion: beta-D-glucose 6-phosphate [e]<=>[c] | beta-D-glucose 6-phosphate [cytoplasm] -> beta-D-glucose 6-phosphate [extracellular] | several | - | KLMA_20691 | -
diffusion: beta-D-glucose 6-phosphate [e]<=>[c] | beta-D-glucose 6-phosphate [extracellular] -> beta-D-glucose 6-phosphate [cytoplasm] | several | - | KLMA_20691 | -
diffusion: beta-D-glucose 6-phosphate [e]<=>[c] | beta-D-glucose 6-phosphate [cytoplasm] -> beta-D-glucose 6-phosphate [extracellular] | several | - | KLMA_60040 | -
diffusion: beta-D-glucose 6-phosphate [e]<=>[c] | beta-D-glucose 6-phosphate [extracellular] -> beta-D-glucose 6-phosphate [cytoplasm] | several | - | KLMA_60040 | -
diffusion: beta-D-glucose 6-phosphate [e]<=>[c] | beta-D-glucose 6-phosphate [cytoplasm] -> beta-D-glucose 6-phosphate [extracellular] | several | - | KLMA_20459 | -
diffusion: beta-D-glucose 6-phosphate [e]<=>[c] | beta-D-glucose 6-phosphate [extracellular] -> beta-D-glucose 6-phosphate [cytoplasm] | several | - | KLMA_20459 | -
diffusion: beta-D-glucose 6-phosphate [e]<=>[c] | beta-D-glucose 6-phosphate [cytoplasm] -> beta-D-glucose 6-phosphate [extracellular] | several | - | KLMA_80367 | -
diffusion: beta-D-glucose 6-phosphate [e]<=>[c] | beta-D-glucose 6-phosphate [extracellular] -> beta-D-glucose 6-phosphate [cytoplasm] | several | - | KLMA_80367 | -
diffusion: beta-D-glucose 6-phosphate [e]<=>[c] | beta-D-glucose 6-phosphate [cytoplasm] -> beta-D-glucose 6-phosphate [extracellular] | several | - | KLMA_50592 | -
diffusion: beta-D-glucose 6-phosphate [e]<=>[c] | beta-D-glucose 6-phosphate [extracellular] -> beta-D-glucose 6-phosphate [cytoplasm] | several | - | KLMA_50592 | -
diffusion: beta-D-glucose 6-phosphate [e]<=>[c] | beta-D-glucose 6-phosphate [cytoplasm] -> beta-D-glucose 6-phosphate [extracellular] | several | - | KLMA_10712 | -

Subsystem: Transport